One subsystem of AGORA2 Campylobacter jejuni subsp jejuni ICDCCJ07002, a genome-scale metabolic model of Campylobacter jejuni subsp jejuni ICDCCJ07002, version 2.01: 22 reactions and 14 genes.

- Aldophosphamide + proton + Nicotinamide adenine dinucleotide - reduced <=> Alcophosphamide + Nicotinamide adenine dinucleotide in the cytosol. alcophosphamide:NAD+ oxidoreductase, encoded by H840_RS03725.
- Water + Nicotinamide adenine dinucleotide + o-Formylbenzoic acid <=> 2 proton + Nicotinamide adenine dinucleotide - reduced + Phthalate in the cytosol. 2-carboxybenzaldehyde dehydrogenase, encoded by H840_RS05560 or WP_002853704.1.
- 6-Oxohexanoate + proton <=> Cyclohexan-1,2-dione + Water in the cytosol. cyclohexane-1,2-dione acylhydrolase (decyclizing), encoded by WP_002853085.1.
- cis-3-Chloro-2-propene-1-ol + Nicotinamide adenine dinucleotide <=> cis-3-Chloroallyl aldehyde + proton + Nicotinamide adenine dinucleotide - reduced in the cytosol. cis-3-Chloro-2-propene-1-ol:NAD+ oxidoreductase, encoded by H840_RS03725.
- 5-Deoxy-5-fluorocytidine + Water + proton <=> 5-Deoxy-5-fluorouridine + Ammonium in the cytosol. 5-deoxy-5-fluorocytidine aminohydrolase, encoded by H840_RS06190.
- formaldehyde + Mycothiol + Nicotinamide adenine dinucleotide <=> proton + Nicotinamide adenine dinucleotide - reduced + S-Formylmycothiol in the cytosol. formaldehyde:NAD+ oxidoreductase (mycothiol-formylating), encoded by WP_002853704.1 or H840_RS05560.
- 5-Fluorodeoxyuridine + ATP <=> 5-Fluorodeoxyuridine monophosphate + ADP in the cytosol. ATP:5-fluorodeoxyuridine 5-phosphotransferase, encoded by WP_002855392.1.
- 5-Fluorouracil + proton + 5-Phospho-alpha-D-ribose 1-diphosphate <=> 5-Fluorouridine monophosphate + Diphosphate in the cytosol. 5-fluorouridine monophosphate:diphosphate phospho-alpha-D-ribosyl-transferase, encoded by WP_002854619.1 or H840_RS02280.
- ATP + Guanidinoethyl methyl phosphate <=> ADP + proton + N-Phosphoguanidinoethyl methyl phosphate in the cytosol. ATP:guanidinoethyyl-methyl-phosphate phosphotransferase, encoded by H840_RS04400.
- Chloral Hydrate + proton + Nicotinamide adenine dinucleotide - reduced => Trichloroethanol + Water + Nicotinamide adenine dinucleotide in the cytosol. Trichloroethanol:NAD+ Oxidoreductase (EC 1.1.1.1), encoded by H840_RS03725.
- 2-Hydroxy-4-hydroxymethyl-benzaldehyde + Water + Nicotinamide adenine dinucleotide <=> 4-Hydroxymethylsalicylate + 2 proton + Nicotinamide adenine dinucleotide - reduced in the cytosol. 4-Hydroxymethylsalicylaldehyde: NAD+ Oxidoreductase, encoded by WP_002853704.1 or H840_RS05560.
- 1-Hydroxy-2-naphthaldehyde + Water + Nicotinamide adenine dinucleotide <=> 1-Hydroxy-2-naphthoate + 2 proton + Nicotinamide adenine dinucleotide - reduced in the cytosol. 1-Hydroxy-2-naphthaldehyde: NAD+ Oxidoreductase, encoded by WP_002853704.1 or H840_RS05560.
- 4-Hydroxy-5-phenyltetrahydro-1,3-oxazin-2-one + Nicotinamide adenine dinucleotide <=> 5-Phenyl-1,3-oxazinane-2,4-dione + proton + Nicotinamide adenine dinucleotide - reduced in the cytosol. 4-hydroxy-5-phenyltetrahydro-1,3-oxazin-2-one:NAD+ oxidoreductase, encoded by H840_RS03725.
- ATP + Deoxy-5-methylcytidylate <=> 5-Methyldeoxycytidine diphosphate + ADP in the cytosol. ATP:5-methyldeoxycytidine-5-phosphate phosphotransferase, encoded by WP_002854049.1.
- Water + 2-Hydroxy-3-methylbenzaldehyde + Nicotinamide adenine dinucleotide <=> 3-Methylsalicylate + 2 proton + Nicotinamide adenine dinucleotide - reduced in the cytosol. 3-Methylsalicylaldehyde: NAD+ Oxidoreductase, encoded by H840_RS05560 or WP_002853704.1.
- 1-Naphthaldehyde + Water + Nicotinamide adenine dinucleotide <=> alpha-Naphthoic acid + 2 proton + Nicotinamide adenine dinucleotide - reduced in the cytosol. 1-Naphthaldehyde: NAD+ Oxidoreductase, encoded by WP_002853704.1 or H840_RS05560.
- 2-Naphthaldehyde + Water + Nicotinamide adenine dinucleotide <=> beta-Naphthoic acid + 2 proton + Nicotinamide adenine dinucleotide - reduced in the cytosol. 2-Naphthaldehyde: NAD+ Oxidoreductase, encoded by H840_RS05560 or WP_002853704.1.
- Water + Pentanamide <=> Valeric Acid + Ammonium in the cytosol. Pentanamide amidohydrolase, encoded by WP_002855436.1.
- 2-Phenyl-1,3-propanediol monocarbamate + Nicotinamide adenine dinucleotide <=> 3-Carbamoyl-2-phenylpropionaldehyde + proton + Nicotinamide adenine dinucleotide - reduced in the cytosol. 2-phenyl-1,3-propanediol monocarbamate:NAD+ oxidoreductase, encoded by H840_RS03725.
- Nicotinamide adenine dinucleotide + trans-3-Chloro-2-propene-1-ol <=> proton + Nicotinamide adenine dinucleotide - reduced + trans-3-Chloroallyl aldehyde in the cytosol. trans-3-Chloro-2-propene-1-ol:NAD+ oxidoreductase, encoded by H840_RS03725.
- 6-Thioinosine 5-monophosphate + Water + Nicotinamide adenine dinucleotide <=> 6-Thioxanthine 5-monophosphate + proton + Nicotinamide adenine dinucleotide - reduced in the cytosol. 6-thioinosine 5-monophosphate:NAD+ oxidoreductase, encoded by WP_002852968.1.
- ATP + Viomycin <=> ADP + proton + O-Phosphoviomycin in the cytosol. ATP:viomycin O-phosphotransferase, encoded by WP_002854459.1 or H840_RS0108105.

Subsystem: Xenobiotics metabolism